A KEGG organism pathway
Organism: Bacillus subtilis PY79 (Prokaryotes > Bacteria > Bacilli > Bacillus)
Genes are placed on KEGG's reference pathway by orthology. The organism may not use every step.
Only part of this genome's gene assignments is listed here.

## Genes
  U712_10155: Uncharacterized protein yocM [K13993]

This pathway is Protein processing in endoplasmic reticulum - Bacillus subtilis PY79.
KEGG pathway bsp04141
Class: Genetic Information Processing > Folding, sorting and degradation
